AGORA2 Streptococcus pneumoniae 7286 06: genome-scale metabolic model of Streptococcus pneumoniae 7286 06 (version 2.01)
AGORA2 reconstructs the metabolism of human-associated microbes: drafts from KBase/ModelSEED refined with the DEMETER pipeline (Heinken et al. 2023, PMID 36658342).

The model has 1107 reactions, 950 metabolites and 622 genes. Metabolites by compartment: cytosol 806, extracellular space 144.

Subsystems (reactions, genes):
- Exchange/demand reaction: 157, 107
- Transport, extracellular: 143, 113
- Glycerophospholipid metabolism: 123, 15
- Fatty acid synthesis: 92, 3
- Nucleotide interconversion: 53, 24
- Cell wall biosynthesis: 52, 20
- Glycolysis/gluconeogenesis: 30, 28
- Folate metabolism: 23, 17
- Valine, leucine, and isoleucine metabolism: 22, 12
- Pyrimidine synthesis: 22, 15
- Ubiquinone and other terpenoid-quinone biosynthesis: 21, 0
- Methionine and cysteine metabolism: 20, 21
- Starch and sucrose metabolism: 19, 7
- Peptide metabolism: 18, 2
- Pentose phosphate pathway: 18, 18
- Pyruvate metabolism: 15, 18
- Aminosugar metabolism: 15, 19
- Arginine and proline metabolism: 14, 10
- Vitamin B12 metabolism: 11, 1
- Purine synthesis: 11, 9
- Vitamin B2 metabolism: 11, 9
- Glycine, serine, alanine, and threonine metabolism: 11, 8
- Phenylalanine metabolism: 11, 12
- NAD metabolism: 11, 9
- Galactose metabolism: 10, 14
- CoA synthesis: 9, 9
- Terpenoid backbone biosynthesis: 9, 1
- Thiamine metabolism: 9, 12
- Lysine metabolism: 8, 7
- Alanine and aspartate metabolism: 8, 9
- Tryptophan metabolism: 8, 11
- Plant polysaccharide degradation: 8, 1
- Purine catabolism: 7, 6
- Heme synthesis: 7, 2
- Pyrimidine catabolism: 7, 7
- Fructose and mannose metabolism: 7, 7
- Pentose and glucuronate interconversions: 6, 4
- Glutamate metabolism: 6, 5
- Glutathione metabolism: 5, 3
- Drug metabolism: 5, 3
- Squalene and cholesterol synthesis: 5, 5
- Butanoate metabolism: 4, 6
- Nucleotide salvage pathway: 4, 4
- Reactions with no subsystem: 4, 5
- Urea cycle: 4, 2
- Vitamin B6 metabolism: 3, 3
- Tetrahydrobiopterin metabolism: 3, 2
- Cholesterol metabolism: 3, 2
- Hyaluronan metabolism: 3, 0
- Inositol phosphate metabolism: 3, 1
- Propanoate metabolism: 3, 4
- Tyrosine metabolism: 3, 4
- Fatty acid oxidation: 2, 3
- Citric acid cycle: 2, 0
- Nucleotide sugar metabolism: 2, 2
- Lipopolysaccharide biosynthesis: 2, 2
- tRNA Charging: 2, 1
- ROS detoxification: 2, 2
- Benzoate degradation: 1, 1
- Ascorbate and aldarate metabolism: 1, 1
- Biotin metabolism: 1, 3
- Miscellaneous: 1, 1
- Biosynthesis of siderophore group nonribosomal peptides: 1, 1
- Glyoxylate and dicarboxylate metabolism: 1, 1
- Oxidative phosphorylation: 1, 1
- Others: 1, 2
- Sulfur metabolism: 1, 2
- Methane metabolism: 1, 0
- Unassigned: 1, 3